A KEGG organism pathway
Organism: Marinobacter nauticus VT8 (Prokaryotes > Bacteria > other Gammaproteobacteria > Marinobacter)
Genes are placed on KEGG's reference pathway by orthology. The organism may not use every step.

Reaction sequence 1 (genes listed for only part of it)
(1) Pyruvate => (R)-2-Methylmalate. Reaction R07399. No gene is listed for this step.
(2) (R)-2-Methylmalate <=> 2-Methylmaleate. (R)-2-Methylmalate <=> 2-Methylmaleate + H2O (R03896, EC 4.2.1.35). Catalysed by 3-isopropylmalate/(R)-2-methylmalate dehydratase large subunit: Maqu_1565; 3-isopropylmalate/(R)-2-methylmalate dehydratase small subunit: Maqu_1564.
(3) 2-Methylmaleate <=> D-erythro-3-Methylmalate. 2-Methylmaleate + H2O <=> D-erythro-3-Methylmalate (R03898, EC 4.2.1.35). Catalysed by 3-isopropylmalate/(R)-2-methylmalate dehydratase large subunit: Maqu_1565; 3-isopropylmalate/(R)-2-methylmalate dehydratase small subunit: Maqu_1564.
(4) D-erythro-3-Methylmalate <=> 2-Oxobutanoate. 2-Oxobutanoate + CO2 + NADH + H+ <=> D-erythro-3-Methylmalate + NAD+ (R00994, EC 1.1.1.85). Catalysed by 3-isopropylmalate dehydrogenase: Maqu_1563.

Further reactions
  Pyruvate => (S)-2-Acetolactate. (S)-2-Acetolactate + CO2 <=> 2 Pyruvate (R00226, EC 2.2.1.6). Catalysed by acetolactate synthase I/II/III large subunit: Maqu_0882, Maqu_2114, Maqu_2345, Maqu_3397; acetolactate synthase I/III small subunit: Maqu_0883; acetolactate synthase II small subunit: Maqu_2115.
  Itaconate <=> Itaconyl-CoA. ATP + Itaconate + CoA <=> ADP + Orthophosphate + Itaconyl-CoA (R02404, EC 6.2.1.5). Catalysed by succinyl-CoA synthetase alpha subunit: Maqu_1158; succinyl-CoA synthetase beta subunit: Maqu_1157.
  Itaconyl-CoA <=> Itaconate. Succinyl-CoA + Itaconate <=> Succinate + Itaconyl-CoA (R02407, EC 2.8.3.-). Catalysed by itaconate CoA-transferase: Maqu_3253, Maqu_3916.

Name of this pathway: C5-Branched dibasic acid metabolism - Marinobacter nauticus VT8
KEGG pathway maq00660
Class: Metabolism > Carbohydrate metabolism
